ModelinRefCondition_udp (SystemsBioinformatics/cbmpy): Glutamate metabolism
Organism: an organism or community that the file does not name
6 reactions.
The model file names no subsystems; reactions are grouped by the subsystem or pathway that their identifiers have in BiGG, VMH, KEGG or MetaCyc, so a group may be only a fragment of its pathway.

1. Glutamate Decarboxylase (GLUDC), EC 4.1.1.15
   H+ + L-Glutamate → CO2 + 4-Aminobutanoate  (cytosol)

2. glutamate dehydrogenase (NADP) (GLUDy), EC 1.4.1.13, 1.4.1.3, 1.4.1.4
   H2O + NADP+ + L-Glutamate ⇌ H+ + NADPH + 2-Oxoglutarate + Ammonium  (cytosol)

3. glutamate synthase (NADH2) (GLUSx), EC 1.4.1.14
   H+ + NADH + 2-Oxoglutarate + L-Glutamine → NAD+ + 2 L-Glutamate  (cytosol)

4. glutamine synthetase (GLNS), EC 6.3.1.2
   ATP + L-Glutamate + Ammonium → ADP + H+ + Phosphate + L-Glutamine  (cytosol)

5. glutaminase (GLUN), EC 1.4.1.13, 1.4.7.1, 3.5.1.2
   H2O + L-Glutamine → L-Glutamate + Ammonium  (cytosol)

6. glutamyl-tRNA(Gln) amidotransferase (GLNTRAT), EC 6.3.5.7
   ATP + H2O + L-Glutamine + L-Glutamyl-tRNA(Gln) → ADP + H+ + Phosphate + L-Glutamate + L-Glutaminyl-tRNA(Gln)  (cytosol)